Metabolic pathways - Staphylococcus epidermidis PM221 (part 3 of 6)
KEGG pathway sepp01100
Organism: Staphylococcus epidermidis PM221 (Prokaryotes > Bacteria > Bacilli > Staphylococcus)
Projected from a reference pathway through KEGG orthologs, so not all of it need apply to this organism.

[Proline metabolism (module M00972, complete in this genome)]
3. (S)-1-Pyrroline-5-carboxylate <=> L-Proline. L-Proline + NAD+ <=> (S)-1-Pyrroline-5-carboxylate + NADH + H+ (R01248, EC 1.5.1.2). Catalysed by pyrroline-5-carboxylate reductase: SEB_01207. Alternatively: L-Proline + NADP+ <=> (S)-1-Pyrroline-5-carboxylate + NADPH + H+ (R01251, EC 1.5.1.2). Catalysed by pyrroline-5-carboxylate reductase: SEB_01207.
4. L-Proline <=> (S)-1-Pyrroline-5-carboxylate. L-Proline + Quinone <=> (S)-1-Pyrroline-5-carboxylate + Hydroquinone (R01253, EC 1.5.5.2). Catalysed by proline dehydrogenase: SEB_01462.

[Thiamine salvage pathway, HMP/HET => TMP (module M00899, complete in this genome)]
1. 5-(2-Hydroxyethyl)-4-methylthiazole <=> 4-Methyl-5-(2-phosphooxyethyl)thiazole. ATP + 5-(2-Hydroxyethyl)-4-methylthiazole <=> ADP + 4-Methyl-5-(2-phosphooxyethyl)thiazole (R04448, EC 2.7.1.50). Catalysed by hydroxyethylthiazole kinase: SEB_01702.
2. New starting compound: 4-Amino-5-hydroxymethyl-2-methylpyrimidine <=> 4-Amino-2-methyl-5-(phosphooxymethyl)pyrimidine. ATP + 4-Amino-5-hydroxymethyl-2-methylpyrimidine <=> ADP + 4-Amino-2-methyl-5-(phosphooxymethyl)pyrimidine (R03471, EC 2.7.1.49). Catalysed by hydroxymethylpyrimidine/phosphomethylpyrimidine kinase: SEB_01703.
3. 4-Amino-2-methyl-5-(phosphooxymethyl)pyrimidine <=> 4-Amino-5-hydroxymethyl-2-methylpyrimidine diphosphate. ATP + 4-Amino-2-methyl-5-(phosphooxymethyl)pyrimidine <=> ADP + 4-Amino-5-hydroxymethyl-2-methylpyrimidine diphosphate (R04509, EC 2.7.4.7). Catalysed by hydroxymethylpyrimidine/phosphomethylpyrimidine kinase: SEB_01703.
4. 4-Amino-5-hydroxymethyl-2-methylpyrimidine diphosphate + 4-Methyl-5-(2-phosphooxyethyl)thiazole <=> Thiamin monophosphate. 4-Amino-5-hydroxymethyl-2-methylpyrimidine diphosphate + 4-Methyl-5-(2-phosphooxyethyl)thiazole <=> Diphosphate + Thiamin monophosphate (R03223, EC 2.5.1.3). Catalysed by thiamine-phosphate pyrophosphorylase: SEB_01701.

[C10-C20 isoprenoid biosynthesis, bacteria (module M00364, complete in this genome)]
1. Dimethylallyl diphosphate + Isopentenyl diphosphate <=> Geranyl diphosphate. Dimethylallyl diphosphate + Isopentenyl diphosphate <=> Diphosphate + Geranyl diphosphate (R01658, EC 2.5.1.1). Catalysed by geranylgeranyl diphosphate synthase, type II: SEB_01222.
2. Geranyl diphosphate + Isopentenyl diphosphate <=> trans,trans-Farnesyl diphosphate. Geranyl diphosphate + Isopentenyl diphosphate <=> Diphosphate + trans,trans-Farnesyl diphosphate (R02003, EC 2.5.1.10). Catalysed by geranylgeranyl diphosphate synthase, type II: SEB_01222.
3. trans,trans-Farnesyl diphosphate + Isopentenyl diphosphate <=> Geranylgeranyl diphosphate. trans,trans-Farnesyl diphosphate + Isopentenyl diphosphate <=> Diphosphate + Geranylgeranyl diphosphate (R02061, EC 2.5.1.29). Catalysed by geranylgeranyl diphosphate synthase, type II: SEB_01222.

[UDP-Glc biosynthesis, Glc => UDP-Glc (module M00549, complete in this genome)]
1. alpha-D-Glucose <=> alpha-D-Glucose 6-phosphate. Reaction R01786 (SEB_01253), as in step 1 of module M00001.
2. alpha-D-Glucose 6-phosphate <=> D-Glucose 1-phosphate. D-Glucose 1-phosphate <=> alpha-D-Glucose 6-phosphate (R00959, EC 5.4.2.2). Catalysed by phosphoglucomutase: SEB_02049.
3. D-Glucose 1-phosphate <=> UDP-glucose. UTP + D-Glucose 1-phosphate <=> Diphosphate + UDP-glucose (R00289, EC 2.7.7.9). Catalysed by UTP--glucose-1-phosphate uridylyltransferase: SEB_02050.

[Betaine biosynthesis, choline => betaine (module M00555, complete in this genome)]
1. Choline <=> Betaine aldehyde. Choline + Acceptor <=> Betaine aldehyde + Reduced acceptor (R01025, EC 1.1.99.1). Catalysed by choline dehydrogenase: SEB_02168.
2. Betaine aldehyde <=> Betaine. Betaine aldehyde + NAD+ + H2O <=> Betaine + NADH + 2 H+ (R02565, EC 1.2.1.8). Catalysed by betaine-aldehyde dehydrogenase: SEB_02169. Alternatively: Betaine aldehyde + NADP+ + H2O <=> Betaine + NADPH + 2 H+ (R02566, EC 1.2.1.8). Catalysed by betaine-aldehyde dehydrogenase: SEB_02169.

[Pyruvate oxidation, pyruvate => acetyl-CoA (module M00307, complete in this genome)]
1. Pyruvate + Thiamin diphosphate => 2-(alpha-Hydroxyethyl)thiamine diphosphate. Pyruvate + Thiamin diphosphate <=> 2-(alpha-Hydroxyethyl)thiamine diphosphate + CO2 (R00014, EC 1.2.4.1, 2.2.1.6). Catalysed by pyruvate dehydrogenase E1 component subunit alpha: SEB_00767; pyruvate dehydrogenase E1 component subunit beta: SEB_00768; acetolactate synthase I/II/III large subunit: SEB_01669, SEB_02149; acetolactate synthase I/III small subunit: SEB_01670.
2. 2-(alpha-Hydroxyethyl)thiamine diphosphate + Enzyme N6-(lipoyl)lysine <=> [Dihydrolipoyllysine-residue acetyltransferase] S-acetyldihydrolipoyllysine + Thiamin diphosphate (R03270, EC 1.2.4.1). Catalysed by pyruvate dehydrogenase E1 component subunit alpha: SEB_00767; pyruvate dehydrogenase E1 component subunit beta: SEB_00768.
3. [Dihydrolipoyllysine-residue acetyltransferase] S-acetyldihydrolipoyllysine => Acetyl-CoA + Enzyme N6-(dihydrolipoyl)lysine. Acetyl-CoA + Enzyme N6-(dihydrolipoyl)lysine <=> CoA + [Dihydrolipoyllysine-residue acetyltransferase] S-acetyldihydrolipoyllysine (R02569, EC 2.3.1.12). Catalysed by pyruvate dehydrogenase E2 component (dihydrolipoyllysine-residue acetyltransferase): SEB_00180, SEB_00769.
- Alternative to steps 1-3: Pyruvate <=> Acetyl-CoA. Pyruvate + CoA + NAD+ <=> Acetyl-CoA + CO2 + NADH + H+ (R00209, EC 1.2.1.104). Catalysed by pyruvate dehydrogenase E1 component subunit alpha: SEB_00767; pyruvate dehydrogenase E1 component subunit beta: SEB_00768; dihydrolipoyl dehydrogenase: SEB_00177, SEB_00770, SEB_01219; pyruvate dehydrogenase E2 component (dihydrolipoyllysine-residue acetyltransferase): SEB_00180, SEB_00769. Alternatively: 2 Reduced ferredoxin + Acetyl-CoA + CO2 + 2 H+ <=> 2 Oxidized ferredoxin + Pyruvate + CoA (R01196, EC 1.2.7.11). Catalysed by 2-oxoglutarate/2-oxoacid ferredoxin oxidoreductase subunit alpha: SEB_00945; 2-oxoglutarate/2-oxoacid ferredoxin oxidoreductase subunit beta: SEB_00946.
4. Enzyme N6-(dihydrolipoyl)lysine <=> Enzyme N6-(lipoyl)lysine. Reaction R07618 (SEB_00177, SEB_00770, SEB_01219), as in step 6 of module M00009.

[Arginine biosynthesis, ornithine => arginine (module M00844, complete in this genome)]
1. Carbamoyl phosphate + L-Ornithine <=> L-Citrulline. Carbamoyl phosphate + L-Ornithine <=> Orthophosphate + L-Citrulline (R01398, EC 2.1.3.3). Catalysed by ornithine carbamoyltransferase: SEB_00155, SEB_02217.
2. L-Citrulline + L-Aspartate <=> N-(L-Arginino)succinate. ATP + L-Citrulline + L-Aspartate <=> AMP + Diphosphate + N-(L-Arginino)succinate (R01954, EC 6.3.4.5). Catalysed by argininosuccinate synthase: SEB_00637.
3. N-(L-Arginino)succinate <=> L-Arginine + Fumarate. N-(L-Arginino)succinate <=> Fumarate + L-Arginine (R01086, EC 4.3.2.1). Catalysed by argininosuccinate lyase: SEB_00636.

[Staphyloferrin A biosynthesis, L-ornithine => staphyloferrin A (module M00876, complete in this genome)]
1. L-Ornithine <=> D-Ornithine (R00672, EC 5.1.1.12). Catalysed by ornithine racemase: SEB_01778.
2. D-Ornithine + Citrate <=> N5-Citryl-D-ornithine. D-Ornithine + Citrate + ATP <=> N5-Citryl-D-ornithine + AMP + Diphosphate (R12353, EC 6.3.2.58). Catalysed by D-ornithine---citrate ligase: SEB_01781.
3. N5-Citryl-D-ornithine + Citrate <=> Staphyloferrin A. N5-Citryl-D-ornithine + Citrate + ATP <=> Staphyloferrin A + AMP + Diphosphate (R12354, EC 6.3.2.57). Catalysed by staphyloferrin A synthase: SEB_01779.

[Lipoic acid biosynthesis, animals and bacteria, octanoyl-ACP => dihydrolipoyl-H => dihydrolipoyl-E2 (module M00883, complete in this genome)]
1. Octanoyl-[acp] <=> [Glycine cleavage system H]-N6-octanoyl-L-lysine. Octanoyl-[acp] + Glycine cleavage system H <=> [Glycine cleavage system H]-N6-octanoyl-L-lysine + Acyl-carrier protein (R12428, EC 2.3.1.181). Catalysed by lipoyl(octanoyl) transferase: SEB_01237.
2. [Glycine cleavage system H]-N6-octanoyl-L-lysine <=> Dihydrolipoylprotein. [Glycine cleavage system H]-N6-octanoyl-L-lysine + [Fe-S] cluster scaffold protein carrying a [4Fe-4S]2+ cluster + 2 S-Adenosyl-L-methionine + 2 Reduced [2Fe-2S] ferredoxin + 8 H+ <=> Dihydrolipoylprotein + [Fe-S] cluster scaffold protein + 2 Hydrogen sulfide + 4 Fe2+ + 2 L-Methionine + 2 5'-Deoxyadenosine + 2 Oxidized [2Fe-2S] ferredoxin (R12424, EC 2.8.1.8). Catalysed by lipoyl synthase: SEB_00594.
3. Dihydrolipoylprotein <=> Enzyme N6-(dihydrolipoyl)lysine. Dihydrolipoylprotein + Lipoyl-carrier protein E2 <=> Glycine cleavage system H + Enzyme N6-(dihydrolipoyl)lysine (R12432, EC 2.3.1.204). Catalysed by lipoyl-[GcvH]:protein N-lipoyltransferase: SEB_00282.

[Staphylopine biosynthesis, L-histidine => staphylopine (module M00949, complete in this genome)]
1. L-Histidine <=> D-Histidine (R12313, EC 5.1.1.24). Catalysed by histidine racemase: SEB_00129.
2. D-Histidine <=> (2S)-2-Amino-4-{[(1R)-1-carboxy-2-(1H-imidazol-4-yl)ethyl]amino}butanoate. S-Adenosyl-L-methionine + D-Histidine <=> (2S)-2-Amino-4-{[(1R)-1-carboxy-2-(1H-imidazol-4-yl)ethyl]amino}butanoate + 5'-Methylthioadenosine (R12341, EC 2.5.1.152). Catalysed by histidine 2-aminobutanoyltransferase: SEB_00130.
3. (2S)-2-Amino-4-{[(1R)-1-carboxy-2-(1H-imidazol-4-yl)ethyl]amino}butanoate <=> Staphylopine. Staphylopine + NADP+ + H2O <=> (2S)-2-Amino-4-{[(1R)-1-carboxy-2-(1H-imidazol-4-yl)ethyl]amino}butanoate + Pyruvate + NADPH + H+ (R12237, EC 1.5.1.52). Catalysed by staphylopine/pseudopaline/yersinopine dehydrogenase: SEB_00131.

[Cysteine biosynthesis, serine => cysteine (module M00021, complete in this genome)]
1. L-Serine <=> O-Acetyl-L-serine. L-Serine + Acetyl-CoA <=> O-Acetyl-L-serine + CoA (R00586, EC 2.3.1.30). Catalysed by serine O-acetyltransferase: SEB_00214.
2. O-Acetyl-L-serine + Hydrogen sulfide <=> L-Cysteine. O-Acetyl-L-serine + Hydrogen sulfide <=> L-Cysteine + Acetate (R00897, EC 2.5.1.47). Catalysed by cysteine synthase: SEB_02265.

[Phosphate acetyltransferase-acetate kinase pathway, acetyl-CoA => acetate (module M00579, complete in this genome)]
1. Acetyl-CoA <=> Acetyl phosphate. Acetyl-CoA + Orthophosphate <=> CoA + Acetyl phosphate (R00230, EC 2.3.1.8). Catalysed by phosphate acetyltransferase: SEB_00281.
2. Acetyl phosphate <=> Acetate. ATP + Acetate <=> ADP + Acetyl phosphate (R00315, EC 2.7.2.1). Catalysed by acetate kinase: SEB_01411.

[Reductive citrate cycle (Arnon-Buchanan cycle) (module M00173, partly present)]
1. Acetyl-CoA <=> Pyruvate. Reaction R01196 (SEB_00945, SEB_00946), as in the alternative to steps 1-3 of module M00307.
2. Pyruvate <=> Phosphoenolpyruvate. ATP + Pyruvate + Orthophosphate <=> AMP + Phosphoenolpyruvate + Diphosphate (R00206, EC 2.7.9.1). Catalysed by pyruvate, orthophosphate dikinase: SEB_02163.
3. Phosphoenolpyruvate <=> Oxaloacetate. Reaction R00345. No gene is listed for this step.
- Alternative to steps 2-3: Pyruvate <=> Oxaloacetate. ATP + Pyruvate + HCO3- <=> ADP + Orthophosphate + Oxaloacetate (R00344, EC 6.4.1.1). Catalysed by pyruvate carboxylase: SEB_00793.
4. Oxaloacetate <=> (S)-Malate. Reaction R00342 (SEB_00380), as in step 10 of module M00009.
5. (S)-Malate <=> Fumarate. Reaction R01082 (SEB_01519), as in step 9 of module M00009.
6. Fumarate <=> Succinate. Reaction R02164 (SEB_00819, SEB_00820, SEB_00818), as in step 8 of module M00009.
7. Succinate <=> Succinyl-CoA. Reaction R00405 (SEB_00903, SEB_00902), as in step 7 of module M00009.
8. Succinyl-CoA <=> 2-Oxoglutarate. Reaction R01197 (SEB_00945, SEB_00946), as in the alternative to steps 4-5 of module M00009.
9. 2-Oxoglutarate <=> Isocitrate. Reaction R00267 (SEB_01394), as in step 3 of module M00009.
10. Isocitrate <=> cis-Aconitate. Reaction R01900 (SEB_01056), as in step 2 of module M00009.
11. cis-Aconitate <=> Citrate. Reaction R01325 (SEB_01056), as in step 2 of module M00009.
12. Citrate <=> (3S)-Citryl-CoA. Reaction R01322. No gene is listed for this step.
13. (3S)-Citryl-CoA <=> Oxaloacetate + Acetyl-CoA. Reaction R00354. No gene is listed for this step.

[Histidine biosynthesis, PRPP => histidine (module M00026, partly present)]
1. 5-Phospho-alpha-D-ribose 1-diphosphate <=> 1-(5-Phospho-D-ribosyl)-ATP. 1-(5-Phospho-D-ribosyl)-ATP + Diphosphate <=> ATP + 5-Phospho-alpha-D-ribose 1-diphosphate (R01071, EC 2.4.2.17). Catalysed by ATP phosphoribosyltransferase: SEB_00196.
2. 1-(5-Phospho-D-ribosyl)-ATP <=> Phosphoribosyl-AMP. 1-(5-Phospho-D-ribosyl)-ATP + H2O <=> Phosphoribosyl-AMP + Diphosphate (R04035, EC 3.6.1.31). Catalysed by phosphoribosyl-AMP cyclohydrolase / phosphoribosyl-ATP pyrophosphohydrolase: SEB_00202.
3. Phosphoribosyl-AMP <=> 5-(5-Phospho-D-ribosylaminoformimino)-1-(5-phosphoribosyl)-imidazole-4-carboxamide. Phosphoribosyl-AMP + H2O <=> 5-(5-Phospho-D-ribosylaminoformimino)-1-(5-phosphoribosyl)-imidazole-4-carboxamide (R04037, EC 3.5.4.19). Catalysed by phosphoribosyl-AMP cyclohydrolase / phosphoribosyl-ATP pyrophosphohydrolase: SEB_00202.
4. 5-(5-Phospho-D-ribosylaminoformimino)-1-(5-phosphoribosyl)-imidazole-4-carboxamide <=> N-(5'-Phospho-D-1'-ribulosylformimino)-5-amino-1-(5''-phospho-D-ribosyl)-4-imidazolecarboxamide (R04640, EC 5.3.1.16). Catalysed by phosphoribosylformimino-5-aminoimidazole carboxamide ribotide isomerase: SEB_00200.
5. N-(5'-Phospho-D-1'-ribulosylformimino)-5-amino-1-(5''-phospho-D-ribosyl)-4-imidazolecarboxamide <=> D-erythro-1-(Imidazol-4-yl)glycerol 3-phosphate. N-(5'-Phospho-D-1'-ribulosylformimino)-5-amino-1-(5''-phospho-D-ribosyl)-4-imidazolecarboxamide + L-Glutamine <=> D-erythro-1-(Imidazol-4-yl)glycerol 3-phosphate + 1-(5'-Phosphoribosyl)-5-amino-4-imidazolecarboxamide + L-Glutamate (R04558, EC 4.3.2.10). Catalysed by imidazole glycerol-phosphate synthase subunit HisF: SEB_00201; imidazole glycerol-phosphate synthase subunit HisH: SEB_00199.
6. D-erythro-1-(Imidazol-4-yl)glycerol 3-phosphate <=> 3-(Imidazol-4-yl)-2-oxopropyl phosphate. D-erythro-1-(Imidazol-4-yl)glycerol 3-phosphate <=> 3-(Imidazol-4-yl)-2-oxopropyl phosphate + H2O (R03457, EC 4.2.1.19). Catalysed by imidazoleglycerol-phosphate dehydratase: SEB_00198.
7. 3-(Imidazol-4-yl)-2-oxopropyl phosphate <=> L-Histidinol phosphate. L-Histidinol phosphate + 2-Oxoglutarate <=> 3-(Imidazol-4-yl)-2-oxopropyl phosphate + L-Glutamate (R03243, EC 2.6.1.9). Catalysed by histidinol-phosphate aminotransferase: SEB_00421.
8. L-Histidinol phosphate <=> L-Histidinol. Reaction R03013. No gene is listed for this step.
9. L-Histidinol <=> L-Histidinal. L-Histidinol + NAD+ <=> L-Histidinal + NADH + H+ (R03012, EC 1.1.1.23). Catalysed by histidinol dehydrogenase: SEB_00197.
10. L-Histidinal <=> L-Histidine. L-Histidinal + H2O + NAD+ <=> L-Histidine + NADH + H+ (R01163, EC 1.1.1.23). Catalysed by histidinol dehydrogenase: SEB_00197.

[Heme biosynthesis, plants and bacteria, glutamate => heme (module M00121, partly present)]
1. L-Glutamate <=> L-Glutamyl-tRNA(Glu). tRNA(Glu) + L-Glutamate + ATP <=> L-Glutamyl-tRNA(Glu) + Diphosphate + AMP (R05578, EC 6.1.1.24). Catalysed by nondiscriminating glutamyl-tRNA synthetase: SEB_00213.
2. L-Glutamyl-tRNA(Glu) <=> (S)-4-Amino-5-oxopentanoate. Reaction R04109 (SEB_01371), as in step 1 of module M00926.
3. (S)-4-Amino-5-oxopentanoate <=> 5-Aminolevulinate. Reaction R02272 (SEB_01366, SEB_01534), as in step 2 of module M00926.
4. 5-Aminolevulinate <=> Porphobilinogen. Reaction R00036 (SEB_01367), as in step 3 of module M00926.
5. Porphobilinogen <=> Hydroxymethylbilane. Reaction R00084 (SEB_01369), as in step 4 of module M00926.
6. Hydroxymethylbilane <=> Uroporphyrinogen III. Reaction R03165 (SEB_01368), as in step 5 of module M00926.
7. Uroporphyrinogen III <=> Coproporphyrinogen III. Reaction R03197 (SEB_01500), as in step 6 of module M00926.
8. Coproporphyrinogen III <=> Protoporphyrinogen IX. Reaction R03220 or R06895. No gene is listed for this step.
9. Protoporphyrinogen IX <=> Protoporphyrin. Protoporphyrinogen IX + 3 Oxygen <=> Protoporphyrin + 3 Hydrogen peroxide (R03222, EC 1.3.3.4). Catalysed by protoporphyrinogen/coproporphyrinogen III oxidase: SEB_01498.
10. Protoporphyrin <=> Heme. Protoporphyrin + Fe2+ <=> Heme + 2 H+ (R00310, EC 4.98.1.1). Catalysed by protoporphyrin/coproporphyrin ferrochelatase: SEB_01499.

[Lysine biosynthesis, acetyl-DAP pathway, aspartate => lysine (module M00525, partly present)]
1. L-Aspartate <=> 4-Phospho-L-aspartate. Reaction R00480 (SEB_01033, SEB_01099), as in step 1 of module M00017.
2. 4-Phospho-L-aspartate <=> L-Aspartate 4-semialdehyde. Reaction R02291 (SEB_01100), as in step 2 of module M00017.
3. L-Aspartate 4-semialdehyde <=> (2S,4S)-4-Hydroxy-2,3,4,5-tetrahydrodipicolinate. L-Aspartate 4-semialdehyde + Pyruvate <=> (2S,4S)-4-Hydroxy-2,3,4,5-tetrahydrodipicolinate + H2O (R10147, EC 4.3.3.7). Catalysed by 4-hydroxy-tetrahydrodipicolinate synthase: SEB_01101.
4. (2S,4S)-4-Hydroxy-2,3,4,5-tetrahydrodipicolinate <=> 2,3,4,5-Tetrahydrodipicolinate. 2,3,4,5-Tetrahydrodipicolinate + NAD+ + H2O <=> (2S,4S)-4-Hydroxy-2,3,4,5-tetrahydrodipicolinate + NADH + H+ (R04198, EC 1.17.1.8). Catalysed by 4-hydroxy-tetrahydrodipicolinate reductase: SEB_01102. Alternatively: 2,3,4,5-Tetrahydrodipicolinate + NADP+ + H2O <=> (2S,4S)-4-Hydroxy-2,3,4,5-tetrahydrodipicolinate + NADPH + H+ (R04199, EC 1.17.1.8). Catalysed by 4-hydroxy-tetrahydrodipicolinate reductase: SEB_01102.
5. 2,3,4,5-Tetrahydrodipicolinate <=> N-Acetyl-L-2-amino-6-oxopimelate. 2,3,4,5-Tetrahydrodipicolinate + Acetyl-CoA + H2O <=> N-Acetyl-L-2-amino-6-oxopimelate + CoA (R04364, EC 2.3.1.89). Catalysed by tetrahydrodipicolinate N-acetyltransferase: SEB_01103.
6. N-Acetyl-L-2-amino-6-oxopimelate <=> N6-Acetyl-LL-2,6-diaminoheptanedioate. N6-Acetyl-LL-2,6-diaminoheptanedioate + 2-Oxoglutarate <=> N-Acetyl-L-2-amino-6-oxopimelate + L-Glutamate (R04467, EC 2.6.1.-). Catalysed by aminotransferase: SEB_00723.
7. N6-Acetyl-LL-2,6-diaminoheptanedioate <=> LL-2,6-Diaminoheptanedioate. Reaction R02733. No gene is listed for this step.
8. LL-2,6-Diaminoheptanedioate <=> meso-2,6-Diaminoheptanedioate. Reaction R02735. No gene is listed for this step.
9. meso-2,6-Diaminoheptanedioate <=> L-Lysine. meso-2,6-Diaminoheptanedioate <=> L-Lysine + CO2 (R00451, EC 4.1.1.20). Catalysed by diaminopimelate decarboxylase: SEB_01107.

[Lysine biosynthesis, succinyl-DAP pathway, aspartate => lysine (module M00016, partly present)]
1. L-Aspartate <=> 4-Phospho-L-aspartate. Reaction R00480 (SEB_01033, SEB_01099), as in step 1 of module M00017.
2. 4-Phospho-L-aspartate <=> L-Aspartate 4-semialdehyde. Reaction R02291 (SEB_01100), as in step 2 of module M00017.
3. L-Aspartate 4-semialdehyde <=> (2S,4S)-4-Hydroxy-2,3,4,5-tetrahydrodipicolinate. Reaction R10147 (SEB_01101), as in step 3 of module M00525.
4. (2S,4S)-4-Hydroxy-2,3,4,5-tetrahydrodipicolinate <=> 2,3,4,5-Tetrahydrodipicolinate. Reaction R04198 (SEB_01102), as in step 4 of module M00525. Alternatively: Reaction R04199 (SEB_01102), as in step 4 of module M00525.
5. 2,3,4,5-Tetrahydrodipicolinate <=> N-Succinyl-2-L-amino-6-oxoheptanedioate. Reaction R04365. No gene is listed for this step.
6. N-Succinyl-2-L-amino-6-oxoheptanedioate <=> N-Succinyl-LL-2,6-diaminoheptanedioate. N-Succinyl-LL-2,6-diaminoheptanedioate + 2-Oxoglutarate <=> N-Succinyl-2-L-amino-6-oxoheptanedioate + L-Glutamate (R04475, EC 2.6.1.17). Catalysed by acetylornithine/N-succinyldiaminopimelate aminotransferase: SEB_01229.
7. N-Succinyl-LL-2,6-diaminoheptanedioate <=> LL-2,6-Diaminoheptanedioate. N-Succinyl-LL-2,6-diaminoheptanedioate + H2O <=> Succinate + LL-2,6-Diaminoheptanedioate (R02734, EC 3.5.1.18). Catalysed by succinyl-diaminopimelate desuccinylase: SEB_00142, SEB_01447, SEB_02221.
8. LL-2,6-Diaminoheptanedioate <=> meso-2,6-Diaminoheptanedioate. Reaction R02735. No gene is listed for this step.
9. meso-2,6-Diaminoheptanedioate <=> L-Lysine. Reaction R00451 (SEB_01107), as in step 9 of module M00525.

[Pimeloyl-ACP biosynthesis, BioC-BioH pathway, malonyl-ACP => pimeloyl-ACP (module M00572, partly present)]
1. Malonyl-[acyl-carrier protein] <=> Malonyl-[acp] methyl ester. Reaction R09543. No gene is listed for this step.
2. Malonyl-[acp] methyl ester <=> 3-Ketoglutaryl-[acp] methyl ester. Malonyl-[acp] methyl ester + Malonyl-[acyl-carrier protein] <=> 3-Ketoglutaryl-[acp] methyl ester + CO2 + Acyl-carrier protein (R10115, EC 2.3.1.179). Catalysed by 3-oxoacyl-[acyl-carrier-protein] synthase II: SEB_00658.
3. 3-Ketoglutaryl-[acp] methyl ester <=> 3-Hydroxyglutaryl-[acp] methyl ester. 3-Ketoglutaryl-[acp] methyl ester + NADPH + H+ <=> 3-Hydroxyglutaryl-[acp] methyl ester + NADP+ (R10116, EC 1.1.1.100). Catalysed by 3-oxoacyl-[acyl-carrier protein] reductase: SEB_00247, SEB_00886, SEB_00936.
4. 3-Hydroxyglutaryl-[acp] methyl ester <=> Enoylglutaryl-[acp] methyl ester. 3-Hydroxyglutaryl-[acp] methyl ester <=> Enoylglutaryl-[acp] methyl ester + H2O (R10117, EC 4.2.1.59). Catalysed by 3-hydroxyacyl-[acyl-carrier-protein] dehydratase: SEB_01708.
5. Enoylglutaryl-[acp] methyl ester <=> Glutaryl-[acp] methyl ester. Enoylglutaryl-[acp] methyl ester + NADPH + H+ <=> Glutaryl-[acp] methyl ester + NADP+ (R10118, EC 1.3.1.10). Catalysed by enoyl-[acyl-carrier protein] reductase I: SEB_00691.
6. Glutaryl-[acp] methyl ester <=> 3-Ketopimeloyl-[acp] methyl ester. Glutaryl-[acp] methyl ester + Malonyl-[acyl-carrier protein] <=> 3-Ketopimeloyl-[acp] methyl ester + CO2 + Acyl-carrier protein (R10119, EC 2.3.1.179). Catalysed by 3-oxoacyl-[acyl-carrier-protein] synthase II: SEB_00658.
7. 3-Ketopimeloyl-[acp] methyl ester <=> 3-Hydroxypimeloyl-[acp] methyl ester. 3-Ketopimeloyl-[acp] methyl ester + NADPH + H+ <=> 3-Hydroxypimeloyl-[acp] methyl ester + NADP+ (R10120, EC 1.1.1.100). Catalysed by 3-oxoacyl-[acyl-carrier protein] reductase: SEB_00247, SEB_00886, SEB_00936.
8. 3-Hydroxypimeloyl-[acp] methyl ester <=> Enoylpimeloyl-[acp] methyl ester. 3-Hydroxypimeloyl-[acp] methyl ester <=> Enoylpimeloyl-[acp] methyl ester + H2O (R10121, EC 4.2.1.59). Catalysed by 3-hydroxyacyl-[acyl-carrier-protein] dehydratase: SEB_01708.
9. Enoylpimeloyl-[acp] methyl ester <=> Pimeloyl-[acyl-carrier protein] methyl ester. Enoylpimeloyl-[acp] methyl ester + NADPH + H+ <=> Pimeloyl-[acyl-carrier protein] methyl ester + NADP+ (R10122, EC 1.3.1.10). Catalysed by enoyl-[acyl-carrier protein] reductase I: SEB_00691.
10. Pimeloyl-[acyl-carrier protein] methyl ester <=> Pimeloyl-[acyl-carrier protein]. Reaction R09725. No gene is listed for this step.

[Siroheme biosynthesis, glutamyl-tRNA => siroheme (module M00846, partly present)]
1. L-Glutamyl-tRNA(Glu) <=> (S)-4-Amino-5-oxopentanoate. Reaction R04109 (SEB_01371), as in step 1 of module M00926.
2. (S)-4-Amino-5-oxopentanoate <=> 5-Aminolevulinate. Reaction R02272 (SEB_01366, SEB_01534), as in step 2 of module M00926.
3. 5-Aminolevulinate <=> Porphobilinogen. Reaction R00036 (SEB_01367), as in step 3 of module M00926.
4. Porphobilinogen <=> Hydroxymethylbilane. Reaction R00084 (SEB_01369), as in step 4 of module M00926.
5. Hydroxymethylbilane <=> Uroporphyrinogen III. Reaction R03165 (SEB_01368), as in step 5 of module M00926.
6. Uroporphyrinogen III <=> Precorrin 2. 2 S-Adenosyl-L-methionine + Uroporphyrinogen III <=> 2 S-Adenosyl-L-homocysteine + Precorrin 2 (R03194, EC 2.1.1.107). Catalysed by uroporphyrin-III C-methyltransferase: SEB_01983, SEB_02180.
7. Precorrin 2 <=> Sirohydrochlorin. Precorrin 2 + NAD+ <=> Sirohydrochlorin + NADH + H+ (R03947, EC 1.3.1.76). Catalysed by precorrin-2 dehydrogenase: SEB_02179.
8. Sirohydrochlorin <=> Siroheme. Reaction R02864. No gene is listed for this step.

[Thiamine biosynthesis, prokaryotes, AIR (+ DXP/glycine) => TMP/TPP (module M00895, partly present)]
1. Sulfur-carrier protein <=> Adenylyl-[sulfur-carrier protein]. Sulfur-carrier protein + ATP <=> Adenylyl-[sulfur-carrier protein] + Diphosphate (R07459, EC 2.7.7.73). Catalysed by sulfur carrier protein ThiS adenylyltransferase: SEB_02067.
2. Adenylyl-[sulfur-carrier protein] <=> Thiocarboxy-[sulfur-carrier protein]. [Enzyme]-S-sulfanylcysteine + Adenylyl-[sulfur-carrier protein] + Reduced acceptor <=> AMP + Thiocarboxy-[sulfur-carrier protein] + [Enzyme]-cysteine + Acceptor (R07461, EC 2.8.1.4). Catalysed by tRNA uracil 4-sulfurtransferase: SEB_01415.
3. New starting compound: Glycine <=> Iminoglycine. Glycine + Oxygen <=> Iminoglycine + Hydrogen peroxide (R07463, EC 1.4.3.19). Catalysed by glycine oxidase: SEB_02064.
4. 1-Deoxy-D-xylulose 5-phosphate + Iminoglycine + Thiocarboxy-[sulfur-carrier protein] <=> 2-[(2R,5Z)-2-Carboxy-4-methylthiazol-5(2H)-ylidene]ethyl phosphate. 1-Deoxy-D-xylulose 5-phosphate + Iminoglycine + Thiocarboxy-[sulfur-carrier protein] <=> 2-[(2R,5Z)-2-Carboxy-4-methylthiazol-5(2H)-ylidene]ethyl phosphate + Sulfur-carrier protein + 2 H2O (R10247, EC 2.8.1.10). Catalysed by thiazole synthase: SEB_02066.
5. 2-[(2R,5Z)-2-Carboxy-4-methylthiazol-5(2H)-ylidene]ethyl phosphate <=> 2-(2-Carboxy-4-methylthiazol-5-yl)ethyl phosphate (R09977, EC 5.3.99.10). Catalysed by thiazole tautomerase (transcriptional regulator TenI): SEB_02063.
6. New starting compound: Aminoimidazole ribotide <=> 4-Amino-2-methyl-5-(phosphooxymethyl)pyrimidine. Reaction R03472. No gene is listed for this step.
7. 4-Amino-2-methyl-5-(phosphooxymethyl)pyrimidine <=> 4-Amino-5-hydroxymethyl-2-methylpyrimidine diphosphate. Reaction R04509 (SEB_01703), as in step 3 of module M00899.
8. 4-Amino-5-hydroxymethyl-2-methylpyrimidine diphosphate + 2-(2-Carboxy-4-methylthiazol-5-yl)ethyl phosphate <=> Thiamin monophosphate. 4-Amino-5-hydroxymethyl-2-methylpyrimidine diphosphate + 2-(2-Carboxy-4-methylthiazol-5-yl)ethyl phosphate <=> Thiamin monophosphate + Diphosphate + CO2 (R10712, EC 2.5.1.3). Catalysed by thiamine-phosphate pyrophosphorylase: SEB_01701.
9. Thiamin monophosphate <=> Thiamin diphosphate. Reaction R00617. No gene is listed for this step.

[De novo pyrimidine biosynthesis, glutamine (+ PRPP) => UMP (module M00051, partly present)]
1. L-Glutamine <=> Carbamoyl phosphate. 2 ATP + L-Glutamine + HCO3- + H2O <=> 2 ADP + Orthophosphate + L-Glutamate + Carbamoyl phosphate (R00575, EC 6.3.5.5). Catalysed by carbamoyl-phosphate synthase large subunit: SEB_00858; carbamoyl-phosphate synthase small subunit: SEB_00857.
2. Carbamoyl phosphate <=> N-Carbamoyl-L-aspartate. Carbamoyl phosphate + L-Aspartate <=> Orthophosphate + N-Carbamoyl-L-aspartate (R01397, EC 2.1.3.2). Catalysed by aspartate carbamoyltransferase catalytic subunit: SEB_00855.
3. N-Carbamoyl-L-aspartate <=> (S)-Dihydroorotate. (S)-Dihydroorotate + H2O <=> N-Carbamoyl-L-aspartate (R01993, EC 3.5.2.3). Catalysed by dihydroorotase: SEB_00856.
4. (S)-Dihydroorotate <=> Orotate. (S)-Dihydroorotate + Fumarate <=> Orotate + Succinate (R01867, EC 1.3.98.1). Catalysed by dihydroorotate dehydrogenase (fumarate): SEB_02136.
5. Orotate + 5-Phospho-alpha-D-ribose 1-diphosphate <=> Orotidine 5'-phosphate. Orotidine 5'-phosphate + Diphosphate <=> Orotate + 5-Phospho-alpha-D-ribose 1-diphosphate (R01870, EC 2.4.2.10). Catalysed by orotate phosphoribosyltransferase: SEB_00860.
6. Orotidine 5'-phosphate <=> UMP. Orotidine 5'-phosphate <=> UMP + CO2 (R00965, EC 4.1.1.23). Catalysed by orotidine-5'-phosphate decarboxylase: SEB_00859.

[C5 isoprenoid biosynthesis, mevalonate pathway (module M00095, partly present)]
1. Acetyl-CoA <=> Acetoacetyl-CoA. 2 Acetyl-CoA <=> CoA + Acetoacetyl-CoA (R00238, EC 2.3.1.9). Catalysed by acetyl-CoA C-acetyltransferase: SEB_00266, SEB_02379.
2. Acetoacetyl-CoA + Acetyl-CoA <=> (S)-3-Hydroxy-3-methylglutaryl-CoA. (S)-3-Hydroxy-3-methylglutaryl-CoA + CoA <=> Acetyl-CoA + H2O + Acetoacetyl-CoA (R01978, EC 2.3.3.10). Catalysed by hydroxymethylglutaryl-CoA synthase: SEB_02115.
3. (S)-3-Hydroxy-3-methylglutaryl-CoA <=> (R)-Mevalonate. Reaction R02082. No gene is listed for this step.
4. (R)-Mevalonate <=> (R)-5-Phosphomevalonate. ATP + (R)-Mevalonate <=> ADP + (R)-5-Phosphomevalonate (R02245, EC 2.7.1.36). Catalysed by mevalonate kinase: SEB_00283.
5. (R)-5-Phosphomevalonate <=> (R)-5-Diphosphomevalonate. ATP + (R)-5-Phosphomevalonate <=> ADP + (R)-5-Diphosphomevalonate (R03245, EC 2.7.4.2). Catalysed by phosphomevalonate kinase: SEB_00285.
6. (R)-5-Diphosphomevalonate <=> Isopentenyl diphosphate. ATP + (R)-5-Diphosphomevalonate <=> ADP + Orthophosphate + Isopentenyl diphosphate + CO2 (R01121, EC 4.1.1.33). Catalysed by diphosphomevalonate decarboxylase: SEB_00284.
7. Isopentenyl diphosphate <=> Dimethylallyl diphosphate (R01123, EC 5.3.3.2). Catalysed by isopentenyl-diphosphate Delta-isomerase: SEB_01932.

[Methylcitrate cycle (module M00982, partly present)]
1. Oxaloacetate + Propanoyl-CoA <=> 2-Methylcitrate. 2-Methylcitrate + CoA <=> Propanoyl-CoA + Oxaloacetate + H2O (R00931, EC 2.3.3.5). Catalysed by 2-methylcitrate synthase: SEB_01395.
2. 2-Methylcitrate <=> 2-Methyl-trans-aconitate. Reaction R11263. No gene is listed for this step.
3. 2-Methyl-trans-aconitate <=> (Z)-But-2-ene-1,2,3-tricarboxylate. Reaction R11264. No gene is listed for this step.
4. (Z)-But-2-ene-1,2,3-tricarboxylate <=> (2S,3R)-3-Hydroxybutane-1,2,3-tricarboxylate. (2S,3R)-3-Hydroxybutane-1,2,3-tricarboxylate <=> (Z)-But-2-ene-1,2,3-tricarboxylate + H2O (R04425, EC 4.2.1.99). Catalysed by aconitate hydratase A / 2-methylisocitrate dehydratase: SEB_01056.
5. (2S,3R)-3-Hydroxybutane-1,2,3-tricarboxylate <=> Succinate. Reaction R00409. No gene is listed for this step.
6. Succinate <=> Fumarate. Reaction R02164 (SEB_00819, SEB_00820, SEB_00818), as in step 8 of module M00009.
7. Fumarate <=> (S)-Malate. Reaction R01082 (SEB_01519), as in step 9 of module M00009.
8. (S)-Malate <=> Oxaloacetate. Reaction R00342 (SEB_00380), as in step 10 of module M00009. Alternatively: Reaction R00361 (SEB_00105, SEB_00190, SEB_01950, SEB_02161), as in step 10 of module M00009.

[Cysteine biosynthesis, methionine => cysteine (module M00609, partly present)]
1. L-Methionine <=> S-Adenosyl-L-methionine. Orthophosphate + Diphosphate + S-Adenosyl-L-methionine <=> ATP + L-Methionine + H2O (R00177, EC 2.5.1.6). Catalysed by S-adenosylmethionine synthetase: SEB_01481.
2. S-Adenosyl-L-methionine <=> S-Adenosyl-L-homocysteine. Reaction R10404. No gene is listed for this step.
3. S-Adenosyl-L-homocysteine <=> S-Ribosyl-L-homocysteine. S-Adenosyl-L-homocysteine + H2O <=> S-Ribosyl-L-homocysteine + Adenine (R00194, EC 3.2.2.9). Catalysed by adenosylhomocysteine nucleosidase: SEB_01307.
4. S-Ribosyl-L-homocysteine <=> L-Homocysteine. S-Ribosyl-L-homocysteine <=> (S)-4,5-Dihydroxypentane-2,3-dione + L-Homocysteine (R01291, EC 4.4.1.21). Catalysed by S-ribosylhomocysteine lyase: SEB_01743.
5. L-Homocysteine <=> L-Cystathionine. O-Acetyl-L-serine + L-Homocysteine <=> L-Cystathionine + Acetate (R10305, EC 2.5.1.134). Catalysed by cystathionine beta-synthase (O-acetyl-L-serine): SEB_02319.
6. L-Cystathionine <=> L-Cysteine. L-Cystathionine + H2O <=> L-Cysteine + Ammonia + 2-Oxobutanoate (R01001, EC 4.4.1.1). Catalysed by cystathionine gamma-lyase / homocysteine desulfhydrase: SEB_02318.

[Phenylalanine biosynthesis, chorismate => phenylpyruvate => phenylalanine (module M00024, partly present)]
1. Chorismate <=> Prephenate (R01715, EC 5.4.99.5). Catalysed by chorismate mutase: SEB_01349; 3-deoxy-7-phosphoheptulonate synthase / chorismate mutase: SEB_01434.
2. Prephenate <=> Phenylpyruvate. Prephenate <=> Phenylpyruvate + H2O + CO2 (R01373, EC 4.2.1.51). Catalysed by prephenate dehydratase: SEB_01585.
